Path2Models BMID000000142491: genome-scale metabolic model of Streptococcus pneumoniae SPNA45
Generated automatically from KEGG and MetaCyc with the SuBliMinaL Toolbox for the Path2Models project (PMID 24180668). The file also holds 689 placeholder transport steps without genes, one for each metabolite, which are not listed.

The model has 651 reactions, 1321 metabolites and 390 genes. Metabolites by compartment: intracellular 645, extracellular 643, biomass 33.
The model assigns no subsystems; reactions are grouped by the KEGG pathway of their KEGG reaction, so a group may be only a fragment of its pathway. Arrows are two-way because the pipeline did not curate directions.

Subsystems (reactions, genes):
- Purine metabolism: 65, 53
- Pyrimidine metabolism: 60, 42
- Fatty acid biosynthesis: 42, 11
- Glycolysis / Gluconeogenesis: 39, 31
- Galactose metabolism: 30, 28
- Amino sugar and nucleotide sugar metabolism: 29, 39
- Pyruvate metabolism: 25, 23
- Arginine and proline metabolism: 24, 13
- Cysteine and methionine metabolism: 24, 16
- Valine, leucine and isoleucine biosynthesis: 24, 10
- Aminoacyl-tRNA biosynthesis: 24, 25
- One carbon pool by folate: 22, 10
- Phenylalanine, tyrosine and tryptophan biosynthesis: 22, 18
- Alanine, aspartate and glutamate metabolism: 21, 15
- Starch and sucrose metabolism: 20, 20
- Folate biosynthesis: 20, 8
- Fructose and mannose metabolism: 18, 24
- Glycine, serine and threonine metabolism: 18, 19
- Pentose phosphate pathway: 17, 16
- Peptidoglycan biosynthesis: 17, 14
- Methane metabolism: 14, 18
- Carbon fixation in photosynthetic organisms: 14, 12
- Lysine biosynthesis: 14, 12
- Pantothenate and CoA biosynthesis: 14, 12
- Glycerophospholipid metabolism: 13, 9
- Citrate cycle (TCA cycle): 12, 9
- Terpenoid backbone biosynthesis: 12, 9
- Valine, leucine and isoleucine degradation: 11, 7
- Reactions with no subsystem: 11, 17
- Glycerolipid metabolism: 11, 9
- Carbon fixation pathways in prokaryotes: 11, 19
- Thiamine metabolism: 10, 11
- Nicotinate and nicotinamide metabolism: 10, 7
- Riboflavin metabolism: 9, 5
- Pentose and glucuronate interconversions: 8, 8
- Nitrogen metabolism: 8, 4
- Vitamin B6 metabolism: 8, 4
- Biotin metabolism: 8, 5
- Glutathione metabolism: 7, 4
- Selenocompound metabolism: 7, 6
- Ascorbate and aldarate metabolism: 6, 11
- D-Glutamine and D-glutamate metabolism: 6, 5
- Glyoxylate and dicarboxylate metabolism: 6, 5
- Butanoate metabolism: 6, 11
- Biosynthesis of unsaturated fatty acids: 5, 5
- C5-Branched dibasic acid metabolism: 5, 5
- Propanoate metabolism: 5, 9
- Inositol phosphate metabolism: 4, 2
- Taurine and hypotaurine metabolism: 4, 5
- Porphyrin and chlorophyll metabolism: 4, 3
- Cyanoamino acid metabolism: 3, 3
- Sulfur metabolism: 3, 3
- Glucosinolate biosynthesis: 3, 2
- D-Alanine metabolism: 3, 4
- Streptomycin biosynthesis: 3, 3
- Benzoate degradation: 2, 2
- Dioxin degradation: 2, 2
- Xylene degradation: 2, 2
- Arachidonic acid metabolism: 2, 1
- Chloroalkane and chloroalkene degradation: 2, 2
- Naphthalene degradation: 2, 2
- Lipoic acid metabolism: 2, 1
- Glycosphingolipid biosynthesis - ganglio series: 2, 1
- Retinol metabolism: 2, 1
- Glycosaminoglycan degradation: 2, 1
- Synthesis and degradation of ketone bodies: 1, 1
- beta-Alanine metabolism: 1, 1
- Phenylalanine metabolism: 1, 1
- Benzoxazinoid biosynthesis: 1, 1
- Novobiocin biosynthesis: 1, 1
- Butirosin and neomycin biosynthesis: 1, 1
- Tetracycline biosynthesis: 1, 4
- Aflatoxin biosynthesis: 1, 4
- Tyrosine metabolism: 1, 2
- Zeatin biosynthesis: 1, 1
- Biosynthesis of ansamycins: 1, 3
- Phosphonate and phosphinate metabolism: 1, 1
- Aminobenzoate degradation: 1, 1

Biomass reaction BIOMASS_REACTION: glycine + L-tyrosine zwitterion + L-aspartate(1-) + L-lysinium(1+) + L-threonine zwitterion + L-isoleucine zwitterion + L-leucine zwitterion + L-valine zwitterion + L-argininium(1+) + L-asparagine zwitterion + glutamate(1-) + L-glutamine zwitterion + L-proline + L-histidine zwitterion + L-alanine zwitterion + L-serine + L-cysteine zwitterion + L-methionine zwitterion + L-phenylalanine + L-tryptophan zwitterion + AMP + GMP(3-) + CMP + UMP(2-) + dAMP + dGMP(2-) + dCMP(2-) + dTMP + glycogen + ATP => ADP + phosphate + biomass